Pathway: Quorum sensing - Streptococcus suis P1/7 (serotype 2)
KEGG pathway ssi02024
Organism: Streptococcus suis P1/7 (serotype 2) (Prokaryotes > Bacteria > Bacilli > Streptococcus)
Genes are placed on KEGG's reference pathway by orthology. The organism may not use every step.
Class: Cellular Processes > Cellular community - prokaryotes

## Interactions and regulation (reference wiring, genes placed by orthology)
Oxygen activates ciaH.
ciaH activates ciaR by phosphorylation.
SSU0049 [comR] induces expression of comX.
luxS is linked to R-THMF (relation type not given).
SSU0226 [plcR] induces expression of SSU0226 [plcR].

## Genes
luxS (SSU0376): S-ribosylhomocysteinase [K07173; EC 4.4.1.21]
aroF1 (SSU1086): putative phospho-2-dehydro-3-deoxyheptonate aldolase 1 [K01626; EC 2.5.1.54]
aroF2 (SSU1087): putative phospho-2-dehydro-3-deoxyheptonate aldolase 2 [K01626; EC 2.5.1.54]
SSU1364: branched-chain amino acid ABC transporter, amino acid-binding protein [K01999]
SSU1363: branched-chain amino acid transport system permease protein [K01997]
SSU1362: branched-chain amino acid transport system permease protein [K01998]
SSU1361: branched-chain amino acid transport ATP-binding protein [K01995]
SSU1360: branched-chain amino acid transport ATP-binding protein [K01996]
SSU0688: Crp family regulatory protein [K10914]
sly (SSU1231): suilysin (hemolysin) [K11031]
ciaH (SSU0944): sensor histidine kinase [K14982; EC 2.7.13.3]
ciaR (SSU0945): response regulator protein [K14983]
SSU0049: putative DNA-binding protein [K20342]
comX (SSU0016): putative competence-specific global transcription modulator [K12296]
SSU1789: putative DNA-binding protein [K20373]
oppA (SSU1664): putative oligopeptide-binding protein OppA precursor [K02035]
oppB (SSU1661): oligopeptide transport system permease protein OppB [K02033]
oppC (SSU1660): oligopeptide transport system permease protein OppC [K02034]
oppD (SSU1663): oligopeptide transport ATP-binding protein OppD [K02031]
oppF (SSU1662): oligopeptide transport ATP-binding protein OppF [K02032]
lacD (SSU0895): tagatose 1,6-diphosphate aldolase [K01635; EC 4.1.2.40]
lacD2 (SSU1095): tagatose 1,6-diphosphate aldolase 2 [K01635; EC 4.1.2.40]
SSU1805: membrane protein OxaA 1 precursor [K03217]
SSU1525: membrane protein OxaA 2 precursor [K03217]
SSU1775: putative preprotein translocase SecE subunit [K03073]
secG (SSU1220): putative protein-export membrane protein [K03075]
secY (SSU0093): preprotein translocase SecY subunit [K03076]
SSU1054: putative membrane protein [K03210]
SSU1757: putative preprotein translocase subunit [K03210]
secA (SSU1615): putative preprotein SecA subunit [K03070; EC 7.4.2.8]
ftsY (SSU1028): putative cell division protein FtsY [K03110]
ffh (SSU0819): signal recognition particle protein [K03106; EC 3.6.5.4]
SSU0226: putative transcriptional regulator [K20391]
SSU0836: putative lipoprotein [K20489]
